AGORA2 Klebsiella pneumoniae 1162281: Fatty acid synthesis (part 2 of 2)
Organism: Klebsiella pneumoniae 1162281
137 reactions and 22 genes.
Reactions are grouped by the subsystem they have in other AGORA2 strains.

68. 4-methyl-3-hydroxy-hexanoyl-ACP hydro-lyase (3HAD4M6), EC 4.2.1.59
   4-methyl-3-hydroxy-hexanoyl-ACP => 4-methyl-trans-hex-2-enoyl-ACP + Water  (cytoplasm)

69. 4-methyl-trans-hex-2-enoyl-ACPNAD+ oxidoreductase (A-specific) (EAR4M6x), EC 1.3.1.9
   4-methyl-trans-hex-2-enoyl-ACP + proton + Nicotinamide adenine dinucleotide - reduced => 4-methyl-hexanoyl-ACP + Nicotinamide adenine dinucleotide  (cytoplasm)
   Genes: kp1162281_RS15505

70. 4-methyl-hexanoyl-ACPmalonyl-[acyl-carrier-protein] C-acyltransferase (decarboxylating) (3OAS4M6), EC 2.3.1.41
   4-methyl-hexanoyl-ACP + proton + Malonyl-[acyl-carrier protein] => 6-methyl-3-oxo-octanoyl-ACP + acyl carrier protein + Carbon dioxide  (cytoplasm)
   Genes: kp1162281_RS17150 and kp1162281_RS17170

71. 6-methyl-3-oxo-octanoyl-ACPNADP+ oxidoreductase (3OAR6M8), EC 1.1.1.100
   6-methyl-3-oxo-octanoyl-ACP + proton + Nicotinamide adenine dinucleotide phosphate - reduced <=> 6-methyl-3-hydroxy-octanoyl-ACP + Nicotinamide adenine dinucleotide phosphate  (cytoplasm)
   Genes: kp1162281_RS17160 or kp1162281_RS07790 or kp1162281_RS13705 or kp1162281_RS04880 or kp1162281_RS19705

72. 6-methyl-3-hydroxy-octanoyl-ACP hydro-lyase (3HAD6M8), EC 4.2.1.59
   6-methyl-3-hydroxy-octanoyl-ACP => 6-methyl-trans-oct-2-enoyl-ACP + Water  (cytoplasm)

73. 6-methyl-trans-oct-2-enoyl-ACPNAD+ oxidoreductase (A-specific) (EAR6M8x), EC 1.3.1.9
   6-methyl-trans-oct-2-enoyl-ACP + proton + Nicotinamide adenine dinucleotide - reduced => 6-methyl-octanoyl-ACP + Nicotinamide adenine dinucleotide  (cytoplasm)
   Genes: kp1162281_RS15505

74. 6-methyl-octanoyl-ACPmalonyl-[acyl-carrier-protein] C-acyltransferase (decarboxylating) (3OAS6M8), EC 2.3.1.41
   6-methyl-octanoyl-ACP + proton + Malonyl-[acyl-carrier protein] => 8-methyl-3-oxo-decanoyl-ACP + acyl carrier protein + Carbon dioxide  (cytoplasm)
   Genes: kp1162281_RS17150 and kp1162281_RS17170

75. 8-methyl-3-oxo-decanoyl-ACPNADP+ oxidoreductase (3OAR8M10), EC 1.1.1.100
   8-methyl-3-oxo-decanoyl-ACP + proton + Nicotinamide adenine dinucleotide phosphate - reduced <=> 8-methyl-3-hydroxy-decanoyl-ACP + Nicotinamide adenine dinucleotide phosphate  (cytoplasm)
   Genes: kp1162281_RS13705 or kp1162281_RS04880 or kp1162281_RS19705 or kp1162281_RS17160 or kp1162281_RS07790

76. 8-methyl-3-hydroxy-decanoyl-ACP hydro-lyase (3HAD8M10), EC 4.2.1.59
   8-methyl-3-hydroxy-decanoyl-ACP => 8-methyl-trans-dec-2-enoyl-ACP + Water  (cytoplasm)

77. 8-methyl-trans-dec-2-enoyl-ACPNAD+ oxidoreductase (A-specific) (EAR8M10x), EC 1.3.1.9
   8-methyl-trans-dec-2-enoyl-ACP + proton + Nicotinamide adenine dinucleotide - reduced => 8-methyl-decanoyl-ACP + Nicotinamide adenine dinucleotide  (cytoplasm)
   Genes: kp1162281_RS15505

78. 8-methyl-decanoyl-ACPmalonyl-[acyl-carrier-protein] C-acyltransferase (decarboxylating) (3OAS8M10), EC 2.3.1.41
   8-methyl-decanoyl-ACP + proton + Malonyl-[acyl-carrier protein] => 10-methyl-3-oxo-dodecanoyl-ACP + acyl carrier protein + Carbon dioxide  (cytoplasm)
   Genes: kp1162281_RS17150 and kp1162281_RS17170

79. 10-methyl-3-oxo-dodecanoyl-ACPNADP+ oxidoreductase (3OAR10M12), EC 1.1.1.100
   10-methyl-3-oxo-dodecanoyl-ACP + proton + Nicotinamide adenine dinucleotide phosphate - reduced <=> 10-methyl-3-hydroxy-dodecanoyl-ACP + Nicotinamide adenine dinucleotide phosphate  (cytoplasm)
   Genes: kp1162281_RS19705 or kp1162281_RS04880 or kp1162281_RS13705 or kp1162281_RS17160 or kp1162281_RS07790

80. 10-methyl-3-hydroxy-dodecanoyl-ACP hydro-lyase (3HAD10M12), EC 4.2.1.59
   10-methyl-3-hydroxy-dodecanoyl-ACP => 10-methyl-trans-dodec-2-enoyl-ACP + Water  (cytoplasm)

81. 10-methyl-trans-dodec-2-enoyl-ACPNAD+ oxidoreductase (A-specific) (EAR10M12x), EC 1.3.1.9
   10-methyl-trans-dodec-2-enoyl-ACP + proton + Nicotinamide adenine dinucleotide - reduced => 10-methyl-dodecanoyl-ACP + Nicotinamide adenine dinucleotide  (cytoplasm)
   Genes: kp1162281_RS15505

82. 4-methyl-pentanoyl-ACPmalonyl-[acyl-carrier-protein] C-acyltransferase (decarboxylating) (3OAS4M5), EC 2.3.1.41
   4-methyl-pentanoyl-ACP + proton + Malonyl-[acyl-carrier protein] => 6-methyl-3-oxo-heptanoyl-ACP + acyl carrier protein + Carbon dioxide  (cytoplasm)
   Genes: kp1162281_RS17170 and kp1162281_RS17150

83. 6-methyl-3-oxo-heptanoyl-ACPNADP+ oxidoreductase (3OAR6M7), EC 1.1.1.100
   6-methyl-3-oxo-heptanoyl-ACP + proton + Nicotinamide adenine dinucleotide phosphate - reduced <=> 6-methyl-3-hydroxy-heptanoyl-ACP + Nicotinamide adenine dinucleotide phosphate  (cytoplasm)
   Genes: kp1162281_RS07790 or kp1162281_RS17160 or kp1162281_RS04880 or kp1162281_RS13705 or kp1162281_RS19705

84. 3-oxoacyl-[acyl-carrier-protein] synthase (n-C6:0) (3OAS60), EC 2.3.1.41
   Butyryl-ACP (n-C4:0ACP) + proton + Malonyl-[acyl-carrier protein] => 3-Oxohexanoyl-[acyl-carrier protein] + acyl carrier protein + Carbon dioxide  (cytoplasm)
   Genes: (kp1162281_RS17150 and kp1162281_RS17170) or kp1162281_RS16335

85. 3-oxoacyl-[acyl-carrier-protein] reductase (n-C6:0) (3OAR60), EC 1.1.1.100
   3-Oxohexanoyl-[acyl-carrier protein] + proton + Nicotinamide adenine dinucleotide phosphate - reduced <=> (R)-3-Hydroxyhexanoyl-[acyl-carrier protein] + Nicotinamide adenine dinucleotide phosphate  (cytoplasm)
   Genes: kp1162281_RS19705 or kp1162281_RS04880 or kp1162281_RS13705 or kp1162281_RS17160 or kp1162281_RS07790

86. 3-hydroxyacyl-[acyl-carrier-protein] dehydratase (n-C6:0) (3HAD60), EC 4.2.1.59
   (R)-3-Hydroxyhexanoyl-[acyl-carrier protein] => Water + trans-Hex-2-enoyl-[acyl-carrier protein]  (cytoplasm)

87. enoyl-[acyl-carrier-protein] reductase (NADH) (n-C6:0) (EAR60x), EC 1.3.1.9
   proton + Nicotinamide adenine dinucleotide - reduced + trans-Hex-2-enoyl-[acyl-carrier protein] => Hexanoyl-ACP (n-C6:0ACP) + Nicotinamide adenine dinucleotide  (cytoplasm)
   Genes: kp1162281_RS15505

88. 3-oxoacyl-[acyl-carrier-protein] synthase (n-C8:0) (3OAS80), EC 2.3.1.41
   proton + Hexanoyl-ACP (n-C6:0ACP) + Malonyl-[acyl-carrier protein] => 3-Oxooctanoyl-[acyl-carrier protein] + acyl carrier protein + Carbon dioxide  (cytoplasm)
   Genes: (kp1162281_RS17170 and kp1162281_RS17150) or kp1162281_RS16335

89. 3-oxoacyl-[acyl-carrier-protein] reductase (n-C8:0) (3OAR80), EC 1.1.1.100
   3-Oxooctanoyl-[acyl-carrier protein] + proton + Nicotinamide adenine dinucleotide phosphate - reduced <=> (R)-3-Hydroxyoctanoyl-[acyl-carrier protein] + Nicotinamide adenine dinucleotide phosphate  (cytoplasm)
   Genes: kp1162281_RS07790 or kp1162281_RS17160 or kp1162281_RS19705 or kp1162281_RS04880 or kp1162281_RS13705

90. 3-hydroxyacyl-[acyl-carrier-protein] dehydratase (n-C8:0) (3HAD80), EC 4.2.1.59
   (R)-3-Hydroxyoctanoyl-[acyl-carrier protein] => Water + trans-Oct-2-enoyl-[acyl-carrier protein]  (cytoplasm)

91. enoyl-[acyl-carrier-protein] reductase (NADH) (n-C8:0) (EAR80x), EC 1.3.1.9
   proton + Nicotinamide adenine dinucleotide - reduced + trans-Oct-2-enoyl-[acyl-carrier protein] => Nicotinamide adenine dinucleotide + Octanoyl-ACP (n-C8:0ACP)  (cytoplasm)
   Genes: kp1162281_RS15505

92. 6-methyl-heptanoyl-ACPmalonyl-[acyl-carrier-protein] C-acyltransferase (decarboxylating) (3OAS6M7), EC 2.3.1.41
   6-methyl-heptanoyl-ACP + proton + Malonyl-[acyl-carrier protein] => 8-methyl-3-oxo-nonanoyl-ACP + acyl carrier protein + Carbon dioxide  (cytoplasm)
   Genes: kp1162281_RS17170 and kp1162281_RS17150

93. 8-methyl-3-oxo-nonanoyl-ACPNADP+ oxidoreductase (3OAR8M9), EC 1.1.1.100
   8-methyl-3-oxo-nonanoyl-ACP + proton + Nicotinamide adenine dinucleotide phosphate - reduced <=> 8-methyl-3-hydroxy-nonanoyl-ACP + Nicotinamide adenine dinucleotide phosphate  (cytoplasm)
   Genes: kp1162281_RS17160 or kp1162281_RS07790 or kp1162281_RS04880 or kp1162281_RS13705 or kp1162281_RS19705

94. 8-methyl-nonanoyl-ACPmalonyl-[acyl-carrier-protein] C-acyltransferase (decarboxylating) (3OAS8M9), EC 2.3.1.41
   8-methyl-nonanoyl-ACP + proton + Malonyl-[acyl-carrier protein] => 10-methyl-3-oxo-undecanoyl-ACP + acyl carrier protein + Carbon dioxide  (cytoplasm)
   Genes: kp1162281_RS17170 and kp1162281_RS17150

95. 10-methyl-3-oxo-undecanoyl-ACPNADP+ oxidoreductase (3OAR10M11), EC 1.1.1.100
   10-methyl-3-oxo-undecanoyl-ACP + proton + Nicotinamide adenine dinucleotide phosphate - reduced <=> 10-methyl-3-hydroxy-undecanoyl-ACP + Nicotinamide adenine dinucleotide phosphate  (cytoplasm)
   Genes: kp1162281_RS19705 or kp1162281_RS13705 or kp1162281_RS04880 or kp1162281_RS07790 or kp1162281_RS17160

96. beta-ketoacyl-ACP synthase (KAS14), EC 2.3.1.41
   Acetyl-ACP + proton + Malonyl-[acyl-carrier protein] => acyl carrier protein + Acetoacetyl-ACP + Carbon dioxide  (cytoplasm)
   Genes: (kp1162281_RS17170 and kp1162281_RS17150) or kp1162281_RS16335

97. 3-oxoacyl-[acyl-carrier-protein] reductase (n-C4:0) (3OAR40), EC 1.1.1.100
   Acetoacetyl-ACP + proton + Nicotinamide adenine dinucleotide phosphate - reduced <=> (3R)-3-Hydroxyacyl-[acyl-carrier protein] + Nicotinamide adenine dinucleotide phosphate  (cytoplasm)
   Genes: kp1162281_RS07790 or kp1162281_RS17160 or kp1162281_RS19705 or kp1162281_RS13705 or kp1162281_RS04880

98. 3-hydroxyacyl-[acyl-carrier-protein] dehydratase (n-C4:0) (3HAD40), EC 4.2.1.59
   (3R)-3-Hydroxyacyl-[acyl-carrier protein] => But-2-enoyl-[acyl-carrier protein] + Water  (cytoplasm)

99. enoyl-[acyl-carrier-protein] reductase (NADH) (n-C4:0) (EAR40x), EC 1.3.1.9
   But-2-enoyl-[acyl-carrier protein] + proton + Nicotinamide adenine dinucleotide - reduced => Butyryl-ACP (n-C4:0ACP) + Nicotinamide adenine dinucleotide  (cytoplasm)
   Genes: kp1162281_RS15505

100. 12-methyl-trans-tridec-2-enoyl-ACPNAD+ oxidoreductase (A-specific) (EAR12M13x), EC 1.3.1.9
   12-methyl-trans-tridec-2-enoyl-ACP + proton + Nicotinamide adenine dinucleotide - reduced => 12-methyl-tridecanoyl-ACP + Nicotinamide adenine dinucleotide  (cytoplasm)
   Genes: kp1162281_RS15505

101. 14-methyl-trans-pentadec-2-enoyl-ACPNAD+ oxidoreductase (A-specific) (EAR14M15x), EC 1.3.1.9
   14-methyl-trans-pentadec-2-enoyl-ACP + proton + Nicotinamide adenine dinucleotide - reduced => 14-methyl-pentadecanoyl-ACP + Nicotinamide adenine dinucleotide  (cytoplasm)
   Genes: kp1162281_RS15505

102. enoyl-[acyl-carrier-protein] reductase (NADH) (n-C16:0) (EAR160x), EC 1.3.1.9
   proton + Nicotinamide adenine dinucleotide - reduced + trans-Hexadec-2-enoyl-[acyl-carrier protein] => Nicotinamide adenine dinucleotide + Palmitoyl-ACP (n-C16:0ACP)  (cytoplasm)
   Genes: kp1162281_RS15505

103. 4-methyl-trans-pent-2-enoyl-ACPNAD+ oxidoreductase (A-specific) (EAR4M5x), EC 1.3.1.9
   4-methyl-trans-pent-2-enoyl-ACP + proton + Nicotinamide adenine dinucleotide - reduced => 4-methyl-pentanoyl-ACP + Nicotinamide adenine dinucleotide  (cytoplasm)
   Genes: kp1162281_RS15505

104. 6-methyl-trans-hept-2-enoyl-ACPNAD+ oxidoreductase (A-specific) (EAR6M7x), EC 1.3.1.9
   6-methyl-trans-hept-2-enoyl-ACP + proton + Nicotinamide adenine dinucleotide - reduced => 6-methyl-heptanoyl-ACP + Nicotinamide adenine dinucleotide  (cytoplasm)
   Genes: kp1162281_RS15505

105. 8-methyl-trans-non-2-enoyl-ACPNAD+ oxidoreductase (A-specific) (EAR8M9x), EC 1.3.1.9
   8-methyl-trans-non-2-enoyl-ACP + proton + Nicotinamide adenine dinucleotide - reduced => 8-methyl-nonanoyl-ACP + Nicotinamide adenine dinucleotide  (cytoplasm)
   Genes: kp1162281_RS15505

106. 3-hydroxyacyl-CoA dehydratase (3-hydroxyisobutyryl-CoA) (ECOAH12), EC 4.2.1.17
   2-Methylprop-2-enoyl-CoA + Water => (S)-3-Hydroxyisobutyryl-CoA  (cytoplasm)
   Genes: kp1162281_RS04750 or kp1162281_RS16385

107. 2-Methylprop-2-enoyl-CoA (2-Methylbut-2-enoyl-CoA) (ECOAH9), EC 4.2.1.17
   2-methylcrotonoyl-CoA(4-) + Water <=> (2S,3S)-3-hydroxy-2-methylbutanoyl-CoA(4-)  (cytoplasm)
   Genes: kp1162281_RS16385 or kp1162281_RS04750

108. 3-hydroxyacyl-CoA dehydrogenase (2-Methylacetoacetyl-CoA) (HACD9), EC 1.1.1.35
   (2S,3S)-3-hydroxy-2-methylbutanoyl-CoA(4-) + Nicotinamide adenine dinucleotide <=> 2-methylacetoacetyl-CoA(4-) + proton + Nicotinamide adenine dinucleotide - reduced  (cytoplasm)
   Genes: ((kp1162281_RS04750 or kp1162281_RS21155 or kp1162281_RS16385) and unknown gene) or kp1162281_RS21155 or kp1162281_RS16385 or kp1162281_RS04750

109. Fatty-Acid- Coenzyme A Ligase (Tetradecanoate) (FACOAL140i), EC 6.2.1.3
   ATP + Coenzyme A + tetradecanoate (n-C14:0) => AMP + Diphosphate + Tetradecanoyl-CoA (n-C14:0CoA)  (cytoplasm)
   Genes: WP_019705854.1 or WP_002910904.1 or kp1162281_RS10285

110. acyl-CoA dehydrogenase (tetradecanoyl-CoA) (ACOAD6f), EC 1.3.3.6, 1.3.8.7, 1.3.8.8
   Flavin adenine dinucleotide oxidized + Tetradecanoyl-CoA (n-C14:0CoA) <=> Flavin adenine dinucleotide reduced + trans-Tetradec-2-enoyl-CoA  (cytoplasm)
   Genes: kp1162281_RS12850 or WP_019705320.1 or kp1162281_RS12840

111. 3-hydroxyacyl-CoA dehydratase (3-hydroxytetradecanoyl-CoA) (ECOAH6), EC 4.2.1.17
   (S)-3-Hydroxytetradecanoyl-CoA <=> Water + trans-Tetradec-2-enoyl-CoA  (cytoplasm)
   Genes: kp1162281_RS04750 or kp1162281_RS16385

112. C160 Fatty Acid Activation (FACOAL160i), EC 6.2.1.3
   ATP + Coenzyme A + Hexadecanoate (n-C16:0) => AMP + Palmitoyl-CoA (n-C16:0CoA) + Diphosphate  (cytoplasm)
   Genes: kp1162281_RS10285 or WP_002910904.1 or WP_019705854.1

113. acyl-CoA dehydrogenase (hexadecanoyl-CoA) (ACOAD7f), EC 1.3.3.6, 1.3.8.7, 1.3.8.8
   Flavin adenine dinucleotide oxidized + Palmitoyl-CoA (n-C16:0CoA) <=> Flavin adenine dinucleotide reduced + trans-Hexadec-2-enoyl-CoA  (cytoplasm)
   Genes: kp1162281_RS12840 or kp1162281_RS12850 or WP_019705320.1

114. 3-hydroxyacyl-CoA dehydratase (3-hydroxyhexadecanoyl-CoA) (ECOAH7), EC 4.2.1.17
   (S)-3-Hydroxyhexadecanoyl-CoA <=> Water + trans-Hexadec-2-enoyl-CoA  (cytoplasm)
   Genes: kp1162281_RS04750 or kp1162281_RS16385

115. Fatty-Acid- Coenzyme A Ligase (Hexadecenoate) (FACOAL161)
   ATP + Coenzyme A + Hexadecenoate (n-C16:1) <=> AMP + Hexadecenoyl-CoA (n-C16:1CoA) + Diphosphate  (cytoplasm)
   Genes: kp1162281_RS10285 or WP_019705854.1 or WP_002910904.1

116. C180 Fatty Acid Activation (FACOAL180i), EC 6.2.1.3
   ATP + Coenzyme A + octadecanoate (n-C18:0) => AMP + Diphosphate + Stearoyl-CoA (n-C18:0CoA)  (cytoplasm)
   Genes: WP_002910904.1 or WP_019705854.1 or kp1162281_RS10285

117. C181 Fatty Acid Activation (FACOAL181i), EC 6.2.1.3
   ATP + Coenzyme A + octadecenoate (n-C18:1) => AMP + Octadecenoyl-CoA (n-C18:1CoA) + Diphosphate  (cytoplasm)
   Genes: WP_019705854.1 or WP_002910904.1 or kp1162281_RS10285

118. fatty-acid--CoA ligase (ANTEISO15) (FACOALAI15), EC 6.2.1.3
   ATP + Coenzyme A + Fatty acid (Anteiso-C15:0) <=> fa4coa,Anteiso-C15:0 CoA Anteisopentadecanoyl-CoA + AMP + Diphosphate  (cytoplasm)
   Genes: WP_002910904.1 or WP_019705854.1 or kp1162281_RS10285

119. fatty-acid--CoA ligase (ANTEISO17) (FACOALAI17), EC 6.2.1.3
   ATP + Coenzyme A + Fatty acid (Anteiso-C17:0) <=> fa12coa,Anteiso-C17:0 CoA Anteisoheptadecanoyl-CoA + AMP + Diphosphate  (cytoplasm)
   Genes: WP_002910904.1 or WP_019705854.1 or kp1162281_RS10285

120. fatty-acid--CoA ligase (ISO14) (FACOALI14), EC 6.2.1.3
   ATP + Coenzyme A + Fatty acid (Iso-C14:0) <=> AMP + fa1coa,Iso-C14:0 CoA Isotetradecanoyl-CoA + Diphosphate  (cytoplasm)
   Genes: kp1162281_RS10285 or WP_019705854.1 or WP_002910904.1

121. fatty-acid--CoA ligase (ISO15) (FACOALI15), EC 6.2.1.3
   ATP + Coenzyme A + Fatty acid (Iso-C15:0) <=> AMP + fa3coa,Iso-C15:0 CoA Isopentadecanoyl-CoA + Diphosphate  (cytoplasm)
   Genes: WP_019705854.1 or WP_002910904.1 or kp1162281_RS10285

122. fatty-acid--CoA ligase (ISO16) (FACOALI16), EC 6.2.1.3
   ATP + Coenzyme A + Fatty acid (iso-C16:0) <=> AMP + fa6coa,Iso-C16:0 CoA Isohexadecanoyl-CoA + Diphosphate  (cytoplasm)
   Genes: WP_019705854.1 or WP_002910904.1 or kp1162281_RS10285

123. fatty-acid--CoA ligase (ISO17) (FACOALI17), EC 6.2.1.3
   ATP + Coenzyme A + Fatty acid (Iso-C17:0) <=> AMP + fa11coa, Iso-C17:0 CoA Isoheptadecanoyl-CoA + Diphosphate  (cytoplasm)
   Genes: WP_002910904.1 or WP_019705854.1 or kp1162281_RS10285

124. 3-hydroxyacyl-CoA dehydrogenase (acetoacetyl-CoA) (HACD1), EC 1.1.1.35
   Acetoacetyl-CoA + proton + Nicotinamide adenine dinucleotide - reduced <=> (S)-3-hydroxybutanoyl-CoA(4-) + Nicotinamide adenine dinucleotide  (cytoplasm)
   Genes: (unknown gene and (kp1162281_RS04750 or kp1162281_RS16385 or kp1162281_RS21155)) or kp1162281_RS16385 or kp1162281_RS21155 or kp1162281_RS04750

125. 3-hydroxyacyl-CoA dehydratase (3-hydroxybutanoyl-CoA) (ECOAH1), EC 4.2.1.17
   (S)-3-hydroxybutanoyl-CoA(4-) <=> crotonoyl-CoA(4-) + Water  (cytoplasm)
   Genes: kp1162281_RS04750 or kp1162281_RS16385

126. 3-hydroxyacyl-CoA dehydrogenase (3-oxohexanoyl-CoA) (HACD2), EC 1.1.1.35
   3-Oxohexanoyl-CoA + proton + Nicotinamide adenine dinucleotide - reduced <=> (S)-3-Hydroxyhexanoyl-CoA + Nicotinamide adenine dinucleotide  (cytoplasm)
   Genes: ((kp1162281_RS16385 or kp1162281_RS21155 or kp1162281_RS04750) and unknown gene) or kp1162281_RS21155 or kp1162281_RS16385 or kp1162281_RS04750

127. 3-hydroxyacyl-CoA dehydrogenase (3-oxooctanoyl-CoA) (HACD3), EC 1.1.1.35
   3-Oxooctanoyl-CoA + proton + Nicotinamide adenine dinucleotide - reduced <=> (S)-3-Hydroxyoctanoyl-CoA + Nicotinamide adenine dinucleotide  (cytoplasm)
   Genes: ((kp1162281_RS04750 or kp1162281_RS21155 or kp1162281_RS16385) and unknown gene) or kp1162281_RS04750 or kp1162281_RS21155 or kp1162281_RS16385

128. 3-hydroxyacyl-CoA dehydrogenase (3-oxodecanoyl-CoA) (HACD4), EC 1.1.1.35
   3-Oxodecanoyl-CoA + proton + Nicotinamide adenine dinucleotide - reduced <=> (S)-3-Hydroxydecanoyl-CoA + Nicotinamide adenine dinucleotide  (cytoplasm)
   Genes: ((kp1162281_RS04750 or kp1162281_RS16385 or kp1162281_RS21155) and unknown gene) or kp1162281_RS21155 or kp1162281_RS16385 or kp1162281_RS04750

129. 3-hydroxyacyl-CoA dehydrogenase (3-oxododecanoyl-CoA) (HACD5), EC 1.1.1.35
   3-Oxododecanoyl-CoA + proton + Nicotinamide adenine dinucleotide - reduced <=> (S)-3-Hydroxydodecanoyl-CoA + Nicotinamide adenine dinucleotide  (cytoplasm)
   Genes: (unknown gene and (kp1162281_RS04750 or kp1162281_RS16385 or kp1162281_RS21155)) or kp1162281_RS04750 or kp1162281_RS16385 or kp1162281_RS21155

130. 3-hydroxyacyl-CoA dehydrogenase (3-oxotetradecanoyl-CoA) (HACD6), EC 1.1.1.35
   3-Oxotetradecanoyl-CoA + proton + Nicotinamide adenine dinucleotide - reduced <=> (S)-3-Hydroxytetradecanoyl-CoA + Nicotinamide adenine dinucleotide  (cytoplasm)
   Genes: (unknown gene and (kp1162281_RS21155 or kp1162281_RS16385 or kp1162281_RS04750)) or kp1162281_RS21155 or kp1162281_RS16385 or kp1162281_RS04750

131. 3-hydroxyacyl-CoA dehydrogenase (3-oxohexadecanoyl-CoA) (HACD7), EC 1.1.1.35
   3-oxopalmitoyl-CoA(4-) + proton + Nicotinamide adenine dinucleotide - reduced <=> (S)-3-Hydroxyhexadecanoyl-CoA + Nicotinamide adenine dinucleotide  (cytoplasm)
   Genes: ((kp1162281_RS21155 or kp1162281_RS16385 or kp1162281_RS04750) and unknown gene) or kp1162281_RS21155 or kp1162281_RS16385 or kp1162281_RS04750

132. 3-hydroxyadipyl-CoA dehydrogenase (NADH) (HADPCOADH3), EC 1.1.1.35
   (3S)-3-Hydroxyadipyl-CoA + Nicotinamide adenine dinucleotide => proton + Nicotinamide adenine dinucleotide - reduced + 3-Oxoadipyl-CoA  (cytoplasm)
   Genes: (unknown gene and (kp1162281_RS21155 or kp1162281_RS16385 or kp1162281_RS04750)) or kp1162281_RS21155 or kp1162281_RS16385 or kp1162281_RS04750

133. Palmitoyl Coenzyme A Hydrolase (RE0578C)
   docosanoylcoa + Water <=> Coenzyme A + Behenic acid + proton  (cytoplasm)
   Genes: WP_012561110.1 or WP_004151123.1 or kp1162281_RS11690 or kp1162281_RS27340

134. Palmitoyl Coenzyme A Hydrolase (RE0579C), EC 3.1.2.2
   Water + tetracosanoyl-CoA (n-C24:0CoA) <=> Coenzyme A + proton + lignocerate  (cytoplasm)
   Genes: WP_004151123.1 or kp1162281_RS27340 or kp1162281_RS11690 or WP_012561110.1

135. RE3237 (RE3237C)
   Water + nervonyl coenzyme A <=> Coenzyme A + proton + nervonate  (cytoplasm)
   Genes: kp1162281_RS11690 or kp1162281_RS27340 or WP_004151123.1 or WP_012561110.1

136. RE3238 (RE3238C)
   11-cis-eicosenoyl-CoA + Water <=> Eicosenoic acid + Coenzyme A + proton  (cytoplasm)
   Genes: WP_012561110.1 or kp1162281_RS27340 or kp1162281_RS11690 or WP_004151123.1

137. RE3239 (RE3239C)
   cis-13-docosenoyl-CoA + Water <=> Coenzyme A + docosenoic acid (C22:1) + proton  (cytoplasm)
   Genes: kp1162281_RS27340 or kp1162281_RS11690 or WP_004151123.1 or WP_012561110.1